SRR9275479.asm1 (Gibbons-Lab/2021_microbiome_course_data): Iron uptake and metabolism
Organism: an organism or community that the file does not name
6 reactions and 3 genes.
The model file names no subsystems; reactions are grouped by the subsystem or pathway that their identifiers have in BiGG, VMH, KEGG or MetaCyc, so a group may be only a fragment of its pathway.

1. Iron transport from ferric dicitrate via ABC system  periplasm
   ATP [cytosol] + Fe(III)dicitrate [periplasm] + H2O [cytosol] → ADP [cytosol] + Fe(III)dicitrate [cytosol] + H+ [cytosol] + Phosphate [cytosol]
   Genes: k141_32_198 or k141_5_8

2. Ferric dicitrate chelation
   2 Citrate + Iron (Fe3+) ⇌ Fe(III)dicitrate  (cytosol)
   Genes: none (spontaneous)

3. Ferrypioverdine  Pputida specific  Ton dependent transport
   Ferrypyoverdine P putida KT2440 specific [extracellular space] + H+ [periplasm] → Ferrypyoverdine P putida KT2440 specific [periplasm] + H+ [cytosol]

4. Ferrypyoverdine  dissociation reduction  Pputida specific
   2 Ferrypyoverdine P putida KT2440 specific + Reduced pyrroloquinoline-quinone ⇌ 2 Fe2+ + 2 H+ + Pyrroloquinoline-quinone + 2 Pyoverdine P putida specific  (periplasm)

5. Pyoverdine export system
   ATP [cytosol] + H2O [cytosol] + Pyoverdine P putida specific [periplasm] → ADP [cytosol] + H+ [cytosol] + Phosphate [cytosol] + Pyoverdine P putida specific [extracellular space]
   Genes: k141_28_118

6. Ferripyoverdine complex formation  P putida KT2440 specific
   Iron (Fe3+) + Pyoverdine P putida specific ⇌ Ferrypyoverdine P putida KT2440 specific  (extracellular space)
   Genes: none (spontaneous)